# Triacylglycerol Degradation TG(20:1(11Z)/16:0/22:0) (SMP0013627, PW014491)

Organism: Arabidopsis thaliana
Category: Metabolite Pathway / Metabolic

## Summary
In higher plants, the primary seed storage reserve is triacylglycerol rather than carbohydrates. Thus, triacylglycerol degradation is an important pathway from which plants obtain energy for growth. First, triacylglycerol lipase, an enzyme localized to the oil body (storage vacuole) membrane, catalyzes the conversion of a triglyceride into a 1,2-diglyceride. Second, the predicted enzyme diglyceride lipase (coloured orange in the image) is theorized to catalyze the conversion of a 1,2-diglyceride iinto a 2-acylglycerol. Third, a 2-acylglycerol is spontaneously converted into a 1-monoglyceride. Fourth, acylhydrolase catalyzes the conversion of a 1-monoglyceride into glycerol. Fifth, glycerol kinase catalyzes the conversion of glycerol into glycerol 3-phosphate. Sixth, glycerol-3-phosphate dehydrogenase (coloured dark green in the image), localized to the mitochondrial inner membrane, catalyzes the conversion of glycerol 3-phosphate into glycerone phosphate.

## Proteins
glycerol kinase (NHO1, Q9M8L4); acylhydrolase (DSEL, O49523); glycerol 3-phosphate transporter (?, Z0Z000); glycerol-3-phosphate dehydrogenase (SDP6, Q9SS48); diglyceride lipase (?, Z0Z000); triacylglycerol lipase (SDP1, Q9LZA6)

## Metabolites
11Z-Eicosenoic acid; Adenosine diphosphate; Adenosine triphosphate; Behenic acid; DG(20:1(11Z)/16:0/0:0); Glycerol; Glycerol 3-phosphate; Glycerone phosphate; Hydrogen Ion; MG(0:0/16:0/0:0); MG(16:0/0:0/0:0); Palmitic acid; TG(20:1(11Z)/16:0/22:0); Water; an electron-transfer quinone; electron-transfer quinol

## Reactions and transport
1. TG(20:1(11Z)/16:0/22:0) + Water => Hydrogen Ion + Behenic acid + DG(20:1(11Z)/16:0/0:0); enzyme: triacylglycerol lipase (SDP1); EC 3.1.1.3
2. Water + DG(20:1(11Z)/16:0/0:0) => Hydrogen Ion + MG(0:0/16:0/0:0) + 11Z-Eicosenoic acid; enzyme: diglyceride lipase (?); EC 3.1.1.34/3.1.1.79
3. MG(0:0/16:0/0:0) => MG(16:0/0:0/0:0); spontaneous
4. Water + MG(16:0/0:0/0:0) => Glycerol + Palmitic acid + Hydrogen Ion; enzyme: acylhydrolase (DSEL); EC 3.1.1.23
5. Glycerol + Adenosine triphosphate <=> Adenosine diphosphate + Hydrogen Ion + Glycerol 3-phosphate; enzyme: glycerol kinase (NHO1); EC 2.7.1.30
6. Transport: Glycerol 3-phosphate [Cytosol] => Glycerol 3-phosphate [Mitochondrial Inner Membrane]; transporter: glycerol 3-phosphate transporter (?)
7. Glycerol 3-phosphate + an electron-transfer quinone => Glycerone phosphate + electron-transfer quinol; enzyme: glycerol-3-phosphate dehydrogenase (SDP6); EC 1.1.5.3

## Linked pathways
diacylglycerol and triacylglycerol biosynthesis via TG(20:1(11Z)/16:0/22:0)

## References
PMID 22303259, PMID 21477884, PMID 14756771, PMID 12586344, PMID 11130712, PMID 27862469, PMID 11130713